De Novo Triacylglycerol Biosynthesis TG(20:5(5Z,8Z,11Z,14Z,17Z)/22:0/22:5(7Z,10Z,13Z,16Z,19Z)) (SMP0068199, PW069209)

Organism: Mus musculus
Category: Metabolic

Description
A triglyceride (TG, triacylglycerol, TAG, or triacylglyceride) is an ester derived from glycerol and three fatty acids. Triglycerides are the main constituents of body fat in humans and other animals, as well as vegetable fat. They are also present in the blood to enable the bidirectional transference of adipose fat and blood glucose from the liver, and are a major component of human skin oils (Wikipedia). De novo biosynthesis of triglycerides is also known as the phosphatidic acid pathway, and it is mainly associated with the liver and adipose tissue. All membrane-localized enzymes are coloured dark green in the image. First, dihydroxyacetone phosphate (or glycerone phosphate) from glycolysis is used by the cytosolic enzyme glycerol-3-phosphate dehydrogenase [NAD(+)] to synthesize sn-glycerol 3-phosphate. Second, the mitochondrial outer membrane enzyme glycerol-3-phosphate acyltransferase esterifies an acyl-group to the sn-1 position of sn-glycerol 3-phosphate to form 1-acyl-sn-glycerol 3-phosphate (lysophosphatidic acid or LPA). The next three steps are localized to the endoplasmic reticulum membrane. The enzyme 1-acyl-sn-glycerol-3-phosphate acyltransferase converts LPA into phosphatidic acid (1,2-diacyl-sn-glycerol 3-phosphate) by esterifying an acyl-group to the sn-2 position of the glycerol backbone. Next, magnesium-dependent phosphatidate phosphatase catalyzes the conversion of phosphatidic acid into diacylglycerol. Last, the enzyme diacylglycerol O-acyltransferase synthesizes triacylglycerol from diacylglycerol and a fatty acyl-CoA.

Reactions
1. NADH + Dihydroxyacetone phosphate + Hydrogen Ion => NAD + Glycerol 3-phosphate; catalysed by Glycerol-3-phosphate dehydrogenase [NAD(+)], cytoplasmic (Gpd1)
2. Eicosapentaenoyl-CoA + Glycerol 3-phosphate => Coenzyme A + LPA(20:5(5Z,8Z,11Z,14Z,17Z)/0:0); catalysed by Glycerol-3-phosphate acyltransferase 1, mitochondrial (Gpam)
3. Transport: LPA(20:5(5Z,8Z,11Z,14Z,17Z)/0:0) [Mitochondrial Outer Membrane] => LPA(20:5(5Z,8Z,11Z,14Z,17Z)/0:0) [Endoplasmic Reticulum Membrane]
4. Docosanoyl-CoA + LPA(20:5(5Z,8Z,11Z,14Z,17Z)/0:0) => Coenzyme A + PA(20:5(5Z,8Z,11Z,14Z,17Z)/22:0); catalysed by 1-acyl-sn-glycerol-3-phosphate acyltransferase beta (Agpat2)
5. Water + PA(20:5(5Z,8Z,11Z,14Z,17Z)/22:0) => DG(20:5(5Z,8Z,11Z,14Z,17Z)/22:0/0:0) + Phosphate; catalysed by Phosphatidate phosphatase LPIN1 (Lpin1)
6. DG(20:5(5Z,8Z,11Z,14Z,17Z)/22:0/0:0) + Clupanodonoyl-CoA => Coenzyme A + TG(20:5(5Z,8Z,11Z,14Z,17Z)/22:0/22:5(7Z,10Z,13Z,16Z,19Z)); catalysed by Diacylglycerol O-acyltransferase 1 (Dgat1)

Linked pathways
Glycolysis via Dihydroxyacetone phosphate

Proteins
Diacylglycerol O-acyltransferase 1 (Dgat1, Q9Z2A7); Glycerol-3-phosphate acyltransferase 1, mitochondrial (Gpam, Q61586); Phosphatidate phosphatase LPIN1 (Lpin1, Q91ZP3); 1-acyl-sn-glycerol-3-phosphate acyltransferase beta (Agpat2, Q8K3K7); Glycerol-3-phosphate dehydrogenase [NAD(+)], cytoplasmic (Gpd1, P13707)

Metabolites
Clupanodonoyl-CoA; Coenzyme A; DG(20:5(5Z,8Z,11Z,14Z,17Z)/22:0/0:0); Dihydroxyacetone phosphate; Docosanoyl-CoA; Eicosapentaenoyl-CoA; Glycerol 3-phosphate; Hydrogen Ion; LPA(20:5(5Z,8Z,11Z,14Z,17Z)/0:0); NAD; NADH; PA(20:5(5Z,8Z,11Z,14Z,17Z)/22:0); Phosphate; TG(20:5(5Z,8Z,11Z,14Z,17Z)/22:0/22:5(7Z,10Z,13Z,16Z,19Z)); Water